One subsystem of Lreu_LR3 (Lactobacillus_reuteri_MM41A_GEM), a genome-scale metabolic model of Limosilactobacillus reuteri: 3 reactions and 2 genes.
The model file names no subsystems; reactions are grouped by the subsystem or pathway that their identifiers have in BiGG, VMH, KEGG or MetaCyc, so a group may be only a fragment of its pathway.

1. Pyrimidine-nucleoside phosphorylase (cytosine), EC 2.4.2.2
   Cytosine + Alpha-D-Ribose 1-phosphate ⇌ Cytidine + Phosphate  (cytosol)
   Genes: DKZ29_05120
   KEGG R02296; MetaNetX MNXR103376

2. ITP:cytidine 5'-phosphotransferase, EC 2.7.1.48
   Cytidine + ITP → CMP + H+ + IDP  (cytosol)
   Genes: DKZ29_01865
   KEGG R00962; MetaNetX MNXR100885

3. Uridine kinase (ITP:Uridine), EC 2.7.1.48
   ITP + Uridine → H+ + IDP + UMP  (cytosol)
   Genes: DKZ29_01865
   KEGG R00970; MetaNetX MNXR105164

Subsystem: Pyrimidine metabolism